One subsystem of Skeletal Muscle ['T3(81360)'] (ACabbia/tissueModels-distance), a genome-scale metabolic model of an organism or community that the file does not name: 16 reactions and 24 genes.
The model file names no subsystems; reactions are grouped by the subsystem or pathway that their identifiers have in BiGG, VMH, KEGG or MetaCyc, so a group may be only a fragment of its pathway.

1. ATP-Citrate lyase, EC 2.3.3.8, 4.1.3.6
   ATP(4-) + citrate(3-) + coenzyme A(4-) => acetyl-CoA(4-) + ADP(3-) + oxaloacetate(2-) + phosphate  (cytoplasm)
   Genes: HGNC:115

2. malate dehydrogenase, EC 1.1.1.299, 1.1.1.37
   (S)-malate(2-) + NAD(1-) <=> H+ + NADH(2-) + oxaloacetate(2-)  (cytoplasm)
   Genes: HGNC:17836 or HGNC:6970

3. aconitase, EC 4.2.1.3
   citrate(3-) <=> isocitrate(3-)  (cytoplasm)
   Genes: HGNC:117 or HGNC:6115

4. isocitrate dehydrogenase (NADP)
   isocitrate(3-) + NADP(3-) => 2-oxoglutarate(2-) + CO2 + NADPH(4-)  (cytoplasm)
   Genes: HGNC:5382

5. Citrate lyase, EC 4.1.3.6
   citrate(3-) => acetate + oxaloacetate(2-)  (cytoplasm)

6. fumarase, EC 4.2.1.2
   fumarate(2-) + H2O <=> (S)-malate(2-)  (cytoplasm)
   Genes: HGNC:3700

7. Isocitrate dehydrogenase (NADP+), EC 1.1.1.42
   isocitrate(3-) + NADP(3-) => 2-oxoglutarate(2-) + CO2 + NADPH(4-)  (peroxisome)
   Genes: HGNC:5382

8. succinate dehydrogenase, EC 1.3.5.1
   FAD + succinate(2-) <=> FADH2(2-) + fumarate(2-)  (mitochondrion)
   Genes: HGNC:10680 and HGNC:10681 and HGNC:10682 and HGNC:10683

9. fumarase, mitochondrial, EC 4.2.1.2
   fumarate(2-) + H2O <=> (S)-malate(2-)  (mitochondrion)
   Genes: HGNC:3700

10. malate dehydrogenase, mitochondrial, EC 1.1.1.299, 1.1.1.37
   (S)-malate(2-) + NAD(1-) <=> H+ + NADH(2-) + oxaloacetate(2-)  (mitochondrion)
   Genes: HGNC:6970 or HGNC:6971

11. citrate synthase, EC 2.3.3.1, 2.3.3.16, 2.3.3.3
   acetyl-CoA(4-) + H2O + oxaloacetate(2-) => citrate(3-) + coenzyme A(4-) + H+  (mitochondrion)
   Genes: HGNC:2422

12. Aconitate hydratase, EC 4.2.1.3
   citrate(3-) <=> isocitrate(3-)  (mitochondrion)
   Genes: HGNC:117 or HGNC:118

13. Isocitrate dehydrogenase (NAD+), EC 1.1.1.286, 1.1.1.41
   isocitrate(3-) + NAD(1-) => 2-oxoglutarate(2-) + CO2 + NADH(2-)  (mitochondrion)
   Genes: HGNC:5384 and HGNC:5385 and HGNC:5386

14. 2-oxoglutarate dehydrogenase, EC 1.2.1.52, 1.2.4.2, 1.8.1.4
   2-oxoglutarate(2-) + coenzyme A(4-) + NAD(1-) => CO2 + NADH(2-) + succinyl-CoA(5-)  (mitochondrion)
   Genes: HGNC:21350 and HGNC:2898 and HGNC:2911 and HGNC:8124

15. Succinate--CoA ligase (GDP-forming), EC 6.2.1.4
   coenzyme A(4-) + GTP(4-) + succinate(2-) <=> GDP(3-) + phosphate + succinyl-CoA(5-)  (mitochondrion)
   Genes: HGNC:11449 and HGNC:11450

16. Succinate--CoA ligase (ADP-forming), EC 6.2.1.5
   ATP(4-) + coenzyme A(4-) + succinate(2-) <=> ADP(3-) + phosphate + succinyl-CoA(5-)  (mitochondrion)
   Genes: HGNC:11448 and HGNC:11449

Subsystem: Citric Acid Cycle